D-Glutamine and D-glutamate metabolism in an organism or community that the file does not name
Subsystem of PR_BF_Cellulose (itsamit/BovineGut), a genome-scale metabolic model of an organism or community that the file does not name. It holds 8 reactions and 7 genes.
The model file names no subsystems; reactions are grouped by the subsystem or pathway that their identifiers have in BiGG, VMH, KEGG or MetaCyc, so a group may be only a fragment of its pathway.

- L-Glutamate ⇌ D-Glutamate in the c0bf. glutamate racemase (EC 5.1.1.3), encoded by fig|6666666.1032887.peg.3229 or fig|6666666.1032887.peg.3865.
- D-Glutamate ⇌ 5-Oxo-D-proline + H2O in the c0bf. D glutamate hydro lyase cyclizing 5 oxo D proline forming (EC 4.2.1.48), encoded by fig|6666666.1032887.peg.957.
- ATP + UDP-N-acetylmuramoyl-L-alanine + D-Glutamate → Phosphate + H+ + UDP-N-acetylmuramoyl-L-alanyl-D-glutamate + ADP in the c0bf. UDP-N-acetylmuramoyl-L-alanine:D-glutamate ligase(ADP-forming) (EC 6.3.2.9), encoded by unknown gene.
- UDP-MurNAc + ATP + L-Alanine → UDP-N-acetylmuramoyl-L-alanine + ADP + Phosphate + H+ in the c0bf. UDP-N-acetylmuramate:L-alanine ligase (ADP-forming) (EC 6.3.2.8), encoded by unknown gene.
- L-Glutamate ⇌ D-Glutamate in the c0pr. glutamate racemase (EC 5.1.1.3), encoded by fig|6666666.670881.peg.2397 or fig|6666666.670881.peg.2059.
- D-Glutamate ⇌ 5-Oxo-D-proline + H2O in the c0pr. D glutamate hydro lyase cyclizing 5 oxo D proline forming (EC 4.2.1.48), encoded by fig|6666666.670881.peg.1240 or fig|6666666.670881.peg.286.
- UDP-N-acetylmuramoyl-L-alanine + D-Glutamate + ATP → H+ + ADP + UDP-N-acetylmuramoyl-L-alanyl-D-glutamate + Phosphate in the c0pr. UDP-N-acetylmuramoyl-L-alanine:D-glutamate ligase(ADP-forming) (EC 6.3.2.9), encoded by unknown gene.
- L-Alanine + UDP-MurNAc + ATP → ADP + UDP-N-acetylmuramoyl-L-alanine + H+ + Phosphate in the c0pr. UDP-N-acetylmuramate:L-alanine ligase (ADP-forming) (EC 6.3.2.8), encoded by unknown gene.

Genes: fig|6666666.1032887.peg.957, fig|6666666.1032887.peg.3229, fig|6666666.1032887.peg.3865, fig|6666666.670881.peg.1240, fig|6666666.670881.peg.286, fig|6666666.670881.peg.2397, fig|6666666.670881.peg.2059